One subsystem of KBase model GCF_000026005.1, a genome-scale metabolic model of Ehrlichia ruminantium str. Welgevonden: 11 reactions and 5 genes.
The model file names no subsystems; reactions are grouped by the subsystem or pathway that their identifiers have in BiGG, VMH, KEGG or MetaCyc, so a group may be only a fragment of its pathway.

1. GTP 8,9-hydrolase, EC 3.5.4.16
   H2O + GTP -> Formamidopyrimidine nucleoside triphosphate  (cytosol)
   Genes: folE
   KEGG R00428

2. formamidopyrimidine nucleoside triphosphate amidohydrolase, EC 3.5.4.16
   H2O + Formamidopyrimidine nucleoside triphosphate <-> Formate + H+ + 2,5-Diaminopyrimidine nucleoside triphosphate  (cytosol)
   Genes: folE
   KEGG R05046

3. 2,5-Diaminopyrimidine nucleoside triphosphate mutase, EC 3.5.4.16
   2,5-Diaminopyrimidine nucleoside triphosphate <-> 2,5-Diamino-6-(5'-triphosphoryl-3',4'-trihydroxy-2'-oxopentyl)- amino-4-oxopyrimidine  (cytosol)
   Genes: folE
   KEGG R05048

4. 2-Amino-4-hydroxy-6-(erythro-1,2,3-trihydroxypropyl) dihydropteridine triphosphate hydrolase, EC 3.5.4.16
   2,5-Diamino-6-(5'-triphosphoryl-3',4'-trihydroxy-2'-oxopentyl)- amino-4-oxopyrimidine -> H2O + 7,8-Dihydroneopterin 3'-triphosphate  (cytosol)
   Genes: folE
   KEGG R04639

5. 2-Amino-4-hydroxy-6-(erythro-1,2,3-trihydroxypropyl) dihydropteridine triphosphate phosphohydrolase (alkaline optimum), EC 3.1.3.1
   3 H2O + 7,8-Dihydroneopterin 3'-triphosphate -> 3 Phosphate + 3 H+ + Dihydroneopterin  (cytosol)
   KEGG R04620

6. 2-amino-4-hydroxy-6-(D-erythro-1,2,3-trihydroxypropyl)-7,8-dihydropteridine glycolaldehyde-lyase, EC 4.1.2.25
   Dihydroneopterin <-> Glycolaldehyde + 6-hydroxymethyl dihydropterin  (cytosol)
   Genes: ERUM_RS02235
   KEGG R03504

7. ATP:2-amino-4-hydroxy-6-hydroxymethyl-7,8-dihydropteridine 6'-pyrophosphotransferase, EC 2.7.6.3
   ATP + 6-hydroxymethyl dihydropterin <-> AMP + H+ + 2-Amino-4-hydroxy-6-hydroxymethyl-7-8-dihydropteridinediphosphate  (cytosol)
   Genes: folK
   KEGG R03503

8. 2-amino-4-hydroxy-6-hydroxymethyl-7,8-dihydropteridine-diphosphate:4-aminobenzoate 2-amino-4-hydroxydihydropteridine-6-methenyltransferase, EC 2.5.1.15
   ABEE + 2-Amino-4-hydroxy-6-hydroxymethyl-7-8-dihydropteridinediphosphate -> PPi + H+ + Dihydropteroate  (cytosol)
   Genes: folP and folP
   KEGG R03067

9. 2-amino-4-hydroxy-6-hydroxymethyl-7,8-dihydropteridine:4-aminobenzoate 2-amino-4-hydroxydihydropteridine-6-methenyltransferase, EC 2.5.1.15
   ABEE + 6-hydroxymethyl dihydropterin <-> H2O + Dihydropteroate  (cytosol)
   Genes: folP and folP
   KEGG R03066

10. 7,8-dihydropteroate:L-glutamate ligase (ADP-forming), EC 6.3.2.12, 6.3.2.17
   ATP + L-Glutamate + Dihydropteroate -> ADP + Phosphate + H+ + Dihydrofolate  (cytosol)
   Genes: ERUM_RS02005
   KEGG R02237

11. Tetrahydrofolate:L-glutamate gamma-ligase (ADP-forming), EC 6.3.2.17
   ATP + L-Glutamate + Tetrahydrofolate -> ADP + Phosphate + H+ + THF-L-glutamate  (cytosol)
   Genes: ERUM_RS02005
   KEGG R00942

Subsystem: Folate biosynthesis